Lysine metabolism in Escherichia sp.
Subsystem of Escherichia sp. 1_1_43 (cgj-tang/MAMBO_MCMC_run), a genome-scale metabolic model of Escherichia sp.. It holds 4 reactions.
The model file names no subsystems; reactions are grouped by the subsystem or pathway that their identifiers have in BiGG, VMH, KEGG or MetaCyc, so a group may be only a fragment of its pathway.

1. L,L-diaminopimelate aminotransferase, EC 2.6.1.83
   LL-2,6-Diaminoheptanedioate + 2-Oxoglutarate <=> L-glutamate(1-) + Water + proton + 2,3,4,5-Tetrahydrodipicolinate  (cytosol)

2. 2-Aminoadipate 6-semialdehyde, EC 1.4.1.18
   L-allysine => Water + proton + 1-piperideine-6-carboxylate  (cytosol)

3. 6-Amino-2-oxohexanoate cyclation
   6-amino-2-oxohexanoic acid <=> 1-piperideine-2-carboxylate + Water  (cytosol)

4. L-2-Amino-6-oxopimelate conversion to 2,3,4,5-Tetrahydrodipicolinate (spontaneous)
   L-2-Amino-6-oxopimelate => Water + proton + 2,3,4,5-Tetrahydrodipicolinate  (cytosol)